SRR9205976.asm1 (Gibbons-Lab/2021_microbiome_course_data): Lipids
Organism: an organism or community that the file does not name
5 reactions and 6 genes.
The model file names no subsystems; reactions are grouped by the subsystem or pathway that their identifiers have in BiGG, VMH, KEGG or MetaCyc, so a group may be only a fragment of its pathway.

1. Acetyl CoA C acyltransferase  decanoyl CoA (ACACT5r_1), EC 2.3.1.16
   Acetyl-CoA + Decanoyl CoA <=> 3-Oxododecanoyl-CoA + CoA  (cytosol)

2. Acyl CoA dehydrogenase  2 methylbutnoyl CoA (ACOAD20), EC 1.3.99.2
   2 2-Methylbutanoyl-CoA + O2 => 2 Trans-2-Methylbut-2-enoyl-CoA + 2 H2O  (cytosol)
   Genes: k141_26_154

3. Acyl CoA dehydrogenase  decanoyl CoA (ACOAD4_1), EC 1.3.99.3
   Decanoyl CoA + NAD+ <=> Trans-Dec-2-enoyl-CoA + H+ + NADH  (cytosol)
   Genes: k141_26_154

4. Acyl-CoA dehydrogenase (hexadecanoyl-CoA) (ACOAD7)
   NAD+ + Palmitoyl-CoA (n-C16:0CoA) <=> H+ + Trans-Hexadec-2-enoyl-CoA + NADH  (cytosol)
   Genes: k141_26_154

5. B-ketoacyl synthetase (n-C14:0) (KAS2), EC 2.3.1.41
   Acetyl-CoA + 17 H+ + 6 Malonyl CoA + 12 NADPH => 6 CO2 + 7 CoA + 5 H2O + 12 NADP+ + Tetradecanoate (n-C14:0)  (cytosol)
   Genes: (k141_13_54 and k141_23_83 and k141_44_57 and k141_47_33) or (k141_13_54 and k141_23_83 and k141_38_402 and k141_44_57 and k141_47_33)